One subsystem of AGORA2 Streptococcus agalactiae FSL F2 343, a genome-scale metabolic model of Streptococcus agalactiae FSL F2 343, version 2.01: 4 reactions and 4 genes.

1. GTP Cyclohydrolase I, EC 3.5.4.16
   GTP + H2O -> 7,8-dihydroneopterin 3-triphosphate(4-) + Formate + H+  (cytosol)
   Genes: 1154800.3.1089_1.peg

2. Tetrahydrobiopterin-4A-Carbinolamine Dehydratase
   4a-hydroxytetrahydrobiopterin -> 6,7-dihydrobiopterin + H2O  (cytosol)
   Genes: WP_000403402.1

3. 6, 7-Dihydropteridine Reductase, EC 1.5.1.34
   6,7-dihydrobiopterin + H+ + NADH -> NAD+ + 5,6,7,8-tetrahydrobiopterin  (cytosol)
   Genes: SAG0042_RS120780 or SAG0042_RS114465

4. NADPH:6, 7-Dihydropteridine Oxidoreductase Ec:1.5.1.34
   6,7-dihydrobiopterin + H+ + NADPH -> NADP+ + 5,6,7,8-tetrahydrobiopterin  (cytosol)
   Genes: SAG0042_RS120780 or SAG0042_RS114465

Genes: SAG0042_RS120780, SAG0042_RS114465, 1154800.3.1089_1.peg, WP_000403402.1

Subsystem: Tetrahydrobiopterin metabolism